Cardiolipin Biosynthesis CL(a-13:0/i-18:0/i-15:0/i-22:0) (SMP0047367, PW048273)

Organism: Homo sapiens
Category: Metabolite Pathway / Disease

Reactions
1. NADH + Dihydroxyacetone phosphate + Hydrogen Ion => NAD + Glycerol 3-phosphate; catalysed by Glycerol-3-phosphate dehydrogenase [NAD(+)], cytoplasmic (GPD1)
2. Anteisotridecanoyl-CoA + Glycerol 3-phosphate => Coenzyme A + LPA(a-13:0/0:0); catalysed by Glycerol-3-phosphate acyltransferase 1, mitochondrial (GPAM)
3. Isooctadecanoyl-CoA + LPA(a-13:0/0:0) => Coenzyme A + PA(a-13:0/i-18:0); catalysed by 1-acyl-sn-glycerol-3-phosphate acyltransferase epsilon (AGPAT5)
4. Cytidine triphosphate + PA(a-13:0/i-18:0) => CDP-DG(a-13:0/i-18:0) + Pyrophosphate; catalysed by Phosphatidate cytidylyltransferase 2 (CDS2); EC 2.7.7.41
5. CDP-DG(a-13:0/i-18:0) + Glycerol 3-phosphate => Cytidine monophosphate + PGP(a-13:0/i-18:0); catalysed by CDP-diacylglycerol--glycerol-3-phosphate 3-phosphatidyltransferase, mitochondrial (PGS1); EC 2.7.8.5
6. Water + PGP(a-13:0/i-18:0) => PG(a-13:0/i-18:0) + Phosphate; catalysed by Phosphatidylglycerophosphatase and protein-tyrosine phosphatase 1 (PTPMT1)
7. PG(a-13:0/i-18:0) + CDP-DG(i-15:0/i-22:0) => Cytidine monophosphate + CL(a-13:0/i-18:0/i-15:0/i-22:0); catalysed by Cardiolipin synthase (CRLS1)

Linked pathways
Glycolysis via Dihydroxyacetone phosphate

Proteins
Phosphatidate cytidylyltransferase 2 (CDS2, O95674); Cardiolipin synthase (CRLS1, Q9UJA2); CDP-diacylglycerol--glycerol-3-phosphate 3-phosphatidyltransferase, mitochondrial (PGS1, Q32NB8); Glycerol-3-phosphate acyltransferase 1, mitochondrial (GPAM, Q9HCL2); Glycerol-3-phosphate dehydrogenase [NAD(+)], cytoplasmic (GPD1, P21695); Phosphatidylglycerophosphatase and protein-tyrosine phosphatase 1 (PTPMT1, Q8WUK0); 1-acyl-sn-glycerol-3-phosphate acyltransferase epsilon (AGPAT5, Q9NUQ2)

Metabolites
Anteisotridecanoyl-CoA; CDP-DG(a-13:0/i-18:0); CDP-DG(i-15:0/i-22:0); CL(a-13:0/i-18:0/i-15:0/i-22:0); Coenzyme A; Cytidine monophosphate; Cytidine triphosphate; Dihydroxyacetone phosphate; Glycerol 3-phosphate; Hydrogen Ion; Isooctadecanoyl-CoA; LPA(a-13:0/0:0); NAD; NADH; PA(a-13:0/i-18:0); PG(a-13:0/i-18:0); PGP(a-13:0/i-18:0); Phosphate; Pyrophosphate; Water

Description
Cardiolipin (CL) is an important component of the inner mitochondrial membrane where it constitutes about 20% of the total lipid composition. It is essential for the optimal function of numerous enzymes that are involved in mitochondrial energy metabolism. (Wikipedia) Cardiolipin biosynthesis occurs mainly in the mitochondria, but there also exists an alternative synthesis route for CDP-diacylglycerol that takes place in the endoplasmic reticulum. This second route may supplement this pathway. All membrane-localized enzymes are coloured dark green in the image. First, dihydroxyacetone phosphate (or glycerone phosphate) from glycolysis is used by the cytosolic enzyme glycerol-3-phosphate dehydrogenase [NAD(+)] to synthesize sn-glycerol 3-phosphate. Second, the mitochondrial outer membrane enzyme glycerol-3-phosphate acyltransferase esterifies an acyl-group to the sn-1 position of sn-glycerol 3-phosphate to form 1-acyl-sn-glycerol 3-phosphate (lysophosphatidic acid or LPA). Third, the enzyme 1-acyl-sn-glycerol-3-phosphate acyltransferase converts LPA into phosphatidic acid (PA or 1,2-diacyl-sn-glycerol 3-phosphate) by esterifying an acyl-group to the sn-2 position of the glycerol backbone. PA is then transferred to the inner mitochondrial membrane to continue cardiolipin synthesis. Fourth, magnesium-dependent phosphatidate cytidylyltransferase catalyzes the conversion of PA into CDP-diacylglycerol. Fifth, CDP-diacylglycerol--glycerol-3-phosphate 3-phosphatidyltransferase synthesizes phosphatidylglycerophosphate (PGP). Sixth, phosphatidylglycerophosphatase and protein-tyrosine phosphatase dephosphorylates PGP to form phosphatidylglycerol (PG). Last, cardiolipin synthase catalyzes the synthesis of cardiolipin by transferring a phosphatidyl group from a second CDP-diacylglycerol to PG. It requires a divalent metal cation cofactor. Newly synthesized cardiolipins undergo remodeling, a process carried out by the enzyme tafazzin. A mutated tafazzin gene disrupts this post-synthetic remodeling and causes Barth syndrome (BTHS), an X-linked human disease (PMID: 16973164). BTHS patients seem to lack acyl specificity and consequently, many potential cardiolipin species can exist (PMID: 16226238).

References
PMID 16678169, PMID 21173190, PMID 22409430, PMID 18238778, PMID 16460752, PMID 24549054, PMID 7772607, PMID 14702039, PMID 17974005